De Novo Triacylglycerol Biosynthesis TG(20:2(11Z,14Z)/20:4(5Z,8Z,11Z,14Z)/22:4(7Z,10Z,13Z,16Z)) (SMP0091793, PW092814)

Organism: Rattus norvegicus
Category: Metabolite Pathway / Metabolic

Description
A triglyceride (TG, triacylglycerol, TAG, or triacylglyceride) is an ester derived from glycerol and three fatty acids. Triglycerides are the main constituents of body fat in humans and other animals, as well as vegetable fat. They are also present in the blood to enable the bidirectional transference of adipose fat and blood glucose from the liver, and are a major component of human skin oils (Wikipedia). De novo biosynthesis of triglycerides is also known as the phosphatidic acid pathway, and it is mainly associated with the liver and adipose tissue. All membrane-localized enzymes are coloured dark green in the image. First, dihydroxyacetone phosphate (or glycerone phosphate) from glycolysis is used by the cytosolic enzyme glycerol-3-phosphate dehydrogenase [NAD(+)] to synthesize sn-glycerol 3-phosphate. Second, the mitochondrial outer membrane enzyme glycerol-3-phosphate acyltransferase esterifies an acyl-group to the sn-1 position of sn-glycerol 3-phosphate to form 1-acyl-sn-glycerol 3-phosphate (lysophosphatidic acid or LPA). The next three steps are localized to the endoplasmic reticulum membrane. The enzyme 1-acyl-sn-glycerol-3-phosphate acyltransferase converts LPA into phosphatidic acid (1,2-diacyl-sn-glycerol 3-phosphate) by esterifying an acyl-group to the sn-2 position of the glycerol backbone. Next, magnesium-dependent phosphatidate phosphatase catalyzes the conversion of phosphatidic acid into diacylglycerol. Last, the enzyme diacylglycerol O-acyltransferase synthesizes triacylglycerol from diacylglycerol and a fatty acyl-CoA.

Proteins
Glycerol-3-phosphate dehydrogenase [NAD(+)] (Gpd1l, D3ZAP9); Glycerol-3-phosphate acyltransferase 2, mitochondrial (Gpat2, D3ZI76); 1-acylglycerol-3-phosphate O-acyltransferase 1; Lipin 2; Diacylglycerol O-acyltransferase 1 (Dgat1, Q9ERM3)

Metabolites
Adrenoyl-CoA; Arachidonyl-CoA; Coenzyme A; DG(20:2(11Z,14Z)/20:4(5Z,8Z,11Z,14Z)/0:0); Dihydroxyacetone phosphate; Eicosadienoyl-CoA; Glycerol 3-phosphate; Hydrogen Ion; LPA(20:2(11Z,14Z)/0:0); NAD; NADH; PA(20:2(11Z,14Z)/20:4(5Z,8Z,11Z,14Z)); Phosphate; TG(20:2(11Z,14Z)/20:4(5Z,8Z,11Z,14Z)/22:4(7Z,10Z,13Z,16Z)); Water

Reactions
1. NADH + Dihydroxyacetone phosphate + Hydrogen Ion => NAD + Glycerol 3-phosphate; catalysed by Glycerol-3-phosphate dehydrogenase [NAD(+)], cytoplasmic (Gpd1l)
2. Eicosadienoyl-CoA + Glycerol 3-phosphate => Coenzyme A + LPA(20:2(11Z,14Z)/0:0); catalysed by Glycerol-3-phosphate acyltransferase 2, mitochondrial (Gpat2)
3. Transport: LPA(20:2(11Z,14Z)/0:0) [Mitochondrial Outer Membrane] => LPA(20:2(11Z,14Z)/0:0) [Endoplasmic Reticulum Membrane]
4. Arachidonyl-CoA + LPA(20:2(11Z,14Z)/0:0) => Coenzyme A + PA(20:2(11Z,14Z)/20:4(5Z,8Z,11Z,14Z)); catalysed by 1-acylglycerol-3-phosphate O-acyltransferase 1
5. Water + PA(20:2(11Z,14Z)/20:4(5Z,8Z,11Z,14Z)) => DG(20:2(11Z,14Z)/20:4(5Z,8Z,11Z,14Z)/0:0) + Phosphate; catalysed by Lipin 2
6. DG(20:2(11Z,14Z)/20:4(5Z,8Z,11Z,14Z)/0:0) + Adrenoyl-CoA => Coenzyme A + TG(20:2(11Z,14Z)/20:4(5Z,8Z,11Z,14Z)/22:4(7Z,10Z,13Z,16Z)); catalysed by Diacylglycerol O-acyltransferase (Dgat1)

Linked pathways
Glycolysis via Dihydroxyacetone phosphate

References
PMID 15057822, PMID 22673903